succinate to plastoquinol oxidase in an organism or community that the file does not name
Subsystem of GCA_000024945.1 (dienerlab/2026_strain_course), a genome-scale metabolic model of an organism or community that the file does not name. It holds 7 reactions and 1 gene.

1. fumarate reductase (rxn08527_c0), EC 1.3.5.1
   Fumarate + Menaquinol 8 -> Succinate + Menaquinone 8  (cytosol)
   Genes: CP001820_1_1707

2. fumarate reductase complex (i.e. FRD, involved in anaerobic respiration, repressed in aerobic respiration) (rxn09272_c0), EC 1.3.5.1
   Succinate + Ubiquinone-8 -> Fumarate + Ubiquinol-8  (cytosol)
   Genes: CP001820_1_1707

3. fumarate reductase (rxn08528_c0), EC 1.3.5.1
   Fumarate + 2-Demethylmenaquinol 8 -> Succinate + 2-Demethylmenaquinone 8  (cytosol)
   Genes: CP001820_1_1707

4. Succinic dehydrogenase (rxn09417_c0), EC 1.3.5.1
   Succinate + Ubiquinone-6 -> Fumarate + Ubiquinol-6  (cytosol)
   Genes: CP001820_1_1707

5. fumarate reductase (rxn10619_c0), EC 1.3.5.1
   Fumarate + Menaquinol6 -> Succinate + Menaquinone6  (cytosol)
   Genes: CP001820_1_1707

6. succinate dehydrogenase (menaquinol 7:0 proton) (rxn13706_c0), EC 1.3.5.1
   Fumarate [cytosol] + mql7 [extracellular space] <-> Succinate [cytosol] + Menaquinone 7 [extracellular space]
   Genes: CP001820_1_1707

7. succinate dehydrogenase (methylmenaquinol 7: 0proton) (rxn13707_c0), EC 1.3.5.1
   Fumarate [cytosol] + methymenaquinol 7 [extracellular space] -> Succinate [cytosol] + methylmenaquinone 7 [extracellular space]
   Genes: CP001820_1_1707